MetaCyc:5-aminoimidazole ribonucleotide biosynthesis I in an organism or community that the file does not name
Subsystem of Model Exported from COBRA Toolbox (emilpaulitz/PCM), a genome-scale metabolic model of an organism or community that the file does not name. It holds 9 reactions and 5 genes.

- H2O, water + Adenosine 5-triphosphate + Glutamine + 5-phosphoribosyl-formylglycinamide + 713.928 prot_G00121 → Adenosine 5-diphosphate + Orthophosphate + Glutamate + H+, proton + 5-phosphoribosyl-N-formyl glycineamidine in the chloroplast. FGAM_L-glutamate amido-ligase (EC 6.3.5.3), encoded by ATCol_0_1G65180.
- Diphosphate, Pyrophosphate + Glutamate + 5-phospho-beta-D-ribosylaminium + 0.00689183 prot_G00557 → H2O, water + Glutamine + 5-Phosphoribosyl 1-pyrophosphate in the chloroplast. 5-phosphoribosylamine:diphosphate phospho-alpha-D-ribosyltransferase (glutamate-amidating) (EC 2.4.2.14), encoded by ATCol_0_2G22740.
- H2O, water + Glutamine + 5-Phosphoribosyl 1-pyrophosphate + 0.00689183 prot_G00557 → Diphosphate, Pyrophosphate + Glutamate + 5-phospho-beta-D-ribosylaminium in the chloroplast. 5-phosphoribosylamine:diphosphate phospho-alpha-D-ribosyltransferase (glutamate-amidating) (reversible) (EC 2.4.2.14), encoded by ATCol_0_2G22740.
- Diphosphate, Pyrophosphate + Glutamate + 5-phospho-beta-D-ribosylaminium + 0.00679554 prot_G01054 → H2O, water + Glutamine + 5-Phosphoribosyl 1-pyrophosphate in the chloroplast. 5-phosphoribosylamine:diphosphate phospho-alpha-D-ribosyltransferase (glutamate-amidating) (EC 2.4.2.14), encoded by ATCol_0_4G45800.
- H2O, water + Glutamine + 5-Phosphoribosyl 1-pyrophosphate + 0.00679554 prot_G01054 → Diphosphate, Pyrophosphate + Glutamate + 5-phospho-beta-D-ribosylaminium in the chloroplast. 5-phosphoribosylamine:diphosphate phospho-alpha-D-ribosyltransferase (glutamate-amidating) (reversible) (EC 2.4.2.14), encoded by ATCol_0_4G45800.
- Diphosphate, Pyrophosphate + Glutamate + 5-phospho-beta-D-ribosylaminium + 0.00646621 prot_G01146 → H2O, water + Glutamine + 5-Phosphoribosyl 1-pyrophosphate in the chloroplast. 5-phosphoribosylamine:diphosphate phospho-alpha-D-ribosyltransferase (glutamate-amidating) (EC 2.4.2.14), encoded by ATCol_0_4G49700.
- H2O, water + Glutamine + 5-Phosphoribosyl 1-pyrophosphate + 0.00646621 prot_G01146 → Diphosphate, Pyrophosphate + Glutamate + 5-phospho-beta-D-ribosylaminium in the chloroplast. 5-phosphoribosylamine:diphosphate phospho-alpha-D-ribosyltransferase (glutamate-amidating) (reversible) (EC 2.4.2.14), encoded by ATCol_0_4G49700.
- Adenosine 5-triphosphate + Glycine + 5-phospho-beta-D-ribosylaminium + 1.85925 prot_G00143 → Adenosine 5-diphosphate + Orthophosphate + H+, proton + 5-phosphoribosylglycineamide in the chloroplast. PRAM_GAR lygase (EC 6.3.4.13), encoded by ATCol_0_1G18420.
- Adenosine 5-triphosphate + 5-phosphoribosyl-N-formyl glycineamidine + 0.448643 prot_standard → Adenosine 5-diphosphate + Orthophosphate + H+, proton + 5-Aminoimidazole ribonucleotide in the chloroplast. 2-Formamido-5-phospo-ribosyl acetamide cyclo-ligase (EC 6.3.3.1), no gene assigned.

Genes: ATCol_0_1G65180, ATCol_0_1G18420, ATCol_0_2G22740, ATCol_0_4G45800, ATCol_0_4G49700